A KEGG organism pathway
Organism: Aminobacterium sp. MB27-C1 (Prokaryotes > Bacteria > Synergistota > Aminobacterium) (part 3 of 5)
Projected from a reference pathway through KEGG orthologs, so not all of it need apply to this organism.

Reaction sequence 34
4. Molybdopterin <=> Adenylated molybdopterin. ATP + Molybdopterin <=> Diphosphate + Adenylated molybdopterin (R09726, EC 2.7.7.75). Catalysed by molybdopterin adenylyltransferase: RBH88_05930.
5. Adenylated molybdopterin <=> Molybdoenzyme molybdenum cofactor. Adenylated molybdopterin + Molybdate <=> Molybdoenzyme molybdenum cofactor + AMP + H2O (R09735, EC 2.10.1.1). Catalysed by molybdopterin molybdotransferase: RBH88_05945, RBH88_05950.

Reaction sequence 35 (genes listed for only part of it)
1. UDP <=> dUDP. dUDP + Thioredoxin disulfide + H2O <=> Thioredoxin + UDP (R02018, EC 1.17.4.1). Catalysed by ribonucleoside-diphosphate reductase alpha chain: RBH88_10240.
2. dUDP <=> dUTP. Reaction R02331. No gene is listed for this step.
3. dUTP <=> dUMP. dUTP + H2O <=> dUMP + Diphosphate (R02100, EC 3.6.1.23). Catalysed by dUTP diphosphatase: dut (RBH88_06675).
4. dUMP <=> dTMP. 5,10-Methylenetetrahydrofolate + dUMP + NADPH + H+ <=> Tetrahydrofolate + dTMP + NADP+ (R06613, EC 2.1.1.148). Catalysed by thymidylate synthase (FAD): thyX (RBH88_06570).
5. dTMP <=> dTDP. ATP + dTMP <=> ADP + dTDP (R02094, EC 2.7.4.9). Catalysed by dTMP kinase: tmk (RBH88_04870).
6. dTDP <=> dTTP. Reaction R02093. No gene is listed for this step.

Reaction sequence 36
1. Dimethylallyl diphosphate + Isopentenyl diphosphate <=> Geranyl diphosphate. Dimethylallyl diphosphate + Isopentenyl diphosphate <=> Diphosphate + Geranyl diphosphate (R01658, EC 2.5.1.1). Catalysed by geranylgeranyl diphosphate synthase, type II: RBH88_05810.
2. Geranyl diphosphate + Isopentenyl diphosphate <=> trans,trans-Farnesyl diphosphate. Geranyl diphosphate + Isopentenyl diphosphate <=> Diphosphate + trans,trans-Farnesyl diphosphate (R02003, EC 2.5.1.10). Catalysed by geranylgeranyl diphosphate synthase, type II: RBH88_05810.
3. trans,trans-Farnesyl diphosphate + Isopentenyl diphosphate <=> Geranylgeranyl diphosphate. trans,trans-Farnesyl diphosphate + Isopentenyl diphosphate <=> Diphosphate + Geranylgeranyl diphosphate (R02061, EC 2.5.1.29). Catalysed by geranylgeranyl diphosphate synthase, type II: RBH88_05810.

Reaction sequence 37 (genes listed for only part of it)
1. IMP <=> N6-(1,2-Dicarboxyethyl)-AMP. GTP + IMP + L-Aspartate <=> GDP + Orthophosphate + N6-(1,2-Dicarboxyethyl)-AMP (R01135, EC 6.3.4.4). Catalysed by adenylosuccinate synthase: RBH88_02570.
2. N6-(1,2-Dicarboxyethyl)-AMP <=> AMP. N6-(1,2-Dicarboxyethyl)-AMP <=> Fumarate + AMP (R01083, EC 4.3.2.2). Catalysed by adenylosuccinate lyase: purB.
3. AMP <=> ADP. ATP + AMP <=> 2 ADP (R00127, EC 2.7.4.3). Catalysed by adenylate kinase: RBH88_07045.
4. ADP <=> ATP. Reaction R00331. No gene is listed for this step.

Reaction sequence 38 (genes listed for only part of it)
1. UMP <=> UDP. ATP + UMP <=> ADP + UDP (R00158, EC 2.7.4.22). Catalysed by uridylate kinase: pyrH (RBH88_04435).
2. UDP <=> UTP. Reaction R00156. No gene is listed for this step.
3. UTP <=> CTP. ATP + UTP + Ammonia <=> ADP + Orthophosphate + CTP (R00571, EC 6.3.4.2). Catalysed by CTP synthase: RBH88_02465. Alternatively: ATP + UTP + L-Glutamine + H2O <=> ADP + Orthophosphate + CTP + L-Glutamate (R00573, EC 6.3.4.2). Catalysed by CTP synthase: RBH88_02465.
4. CTP <=> CDP. Reaction R00570. No gene is listed for this step.

Reaction sequence 39 (genes listed for only part of it)
1. L-Arginine <=> Agmatine. Reaction R00566. No gene is listed for this step.
2. Agmatine <=> Putrescine. Agmatine + H2O <=> Putrescine + Urea (R01157, EC 3.5.3.11). Catalysed by agmatinase: speB (RBH88_05500).
3. New starting compound: S-Adenosyl-L-methionine <=> S-Adenosylmethioninamine. S-Adenosyl-L-methionine + H+ <=> S-Adenosylmethioninamine + CO2 (R00178, EC 4.1.1.50). Catalysed by S-adenosylmethionine decarboxylase: speD (RBH88_07475).
4. S-Adenosylmethioninamine + Putrescine <=> Spermidine. S-Adenosylmethioninamine + Putrescine <=> 5'-Methylthioadenosine + Spermidine (R01920, EC 2.5.1.16). Catalysed by spermidine synthase: speE (RBH88_08890).

Reaction sequence 40 (genes listed for only part of it)
1. Sedoheptulose 7-phosphate <=> D-glycero-beta-D-manno-Heptose 7-phosphate (R05645, EC 5.3.1.28). Catalysed by D-sedoheptulose 7-phosphate isomerase: RBH88_03090.
2. D-glycero-beta-D-manno-Heptose 7-phosphate <=> D-glycero-beta-D-manno-Heptose 1,7-bisphosphate. ATP + D-glycero-beta-D-manno-Heptose 7-phosphate <=> ADP + D-glycero-beta-D-manno-Heptose 1,7-bisphosphate (R05646, EC 2.7.1.167). Catalysed by D-glycero-beta-D-manno-heptose-7-phosphate kinase: RBH88_08690.
3. D-glycero-beta-D-manno-Heptose 1,7-bisphosphate <=> D-glycero-beta-D-manno-Heptose 1-phosphate. D-glycero-beta-D-manno-Heptose 1,7-bisphosphate + H2O <=> D-glycero-beta-D-manno-Heptose 1-phosphate + Orthophosphate (R05647, EC 3.1.3.82). Catalysed by D-glycero-D-manno-heptose 1,7-bisphosphate phosphatase: RBH88_03110.
4. D-glycero-beta-D-manno-Heptose 1-phosphate <=> ADP-D-glycero-beta-D-manno-heptose. Reaction R05644. No gene is listed for this step.
5. ADP-D-glycero-beta-D-manno-heptose <=> ADP-L-glycero-beta-D-manno-heptose. Reaction R05176. No gene is listed for this step.

Reaction sequence 41 (genes listed for only part of it)
1. Pyruvate <=> (R)-2-Methylmalate. Reaction R07399. No gene is listed for this step.
2. (R)-2-Methylmalate <=> 2-Methylmaleate. (R)-2-Methylmalate <=> 2-Methylmaleate + H2O (R03896, EC 4.2.1.35). Catalysed by 3-isopropylmalate/(R)-2-methylmalate dehydratase large subunit: RBH88_00805, RBH88_10380; 3-isopropylmalate/(R)-2-methylmalate dehydratase small subunit: RBH88_10385.
3. 2-Methylmaleate <=> D-erythro-3-Methylmalate. 2-Methylmaleate + H2O <=> D-erythro-3-Methylmalate (R03898, EC 4.2.1.35). Catalysed by 3-isopropylmalate/(R)-2-methylmalate dehydratase large subunit: RBH88_00805, RBH88_10380; 3-isopropylmalate/(R)-2-methylmalate dehydratase small subunit: RBH88_10385.
4. D-erythro-3-Methylmalate <=> 2-Oxobutanoate. 2-Oxobutanoate + CO2 + NADH + H+ <=> D-erythro-3-Methylmalate + NAD+ (R00994, EC 1.1.1.85). Catalysed by 3-isopropylmalate dehydrogenase: RBH88_10390.

Reaction sequence 42 (genes listed for only part of it)
1. Acetyl-CoA <=> Malonyl-CoA. Reaction R00742. No gene is listed for this step.
2. Malonyl-CoA <=> Malonyl-[acyl-carrier protein]. Malonyl-CoA + Acyl-carrier protein <=> CoA + Malonyl-[acyl-carrier protein] (R01626, EC 2.3.1.39). Catalysed by [acyl-carrier-protein] S-malonyltransferase: fabD (RBH88_04815).
3. From the substrate of step 1: Acetyl-CoA <=> Acetyl-[acyl-carrier protein]. Reaction R01624. No gene is listed for this step.
4. Acetyl-[acyl-carrier protein] + Malonyl-[acyl-carrier protein] <=> Acetoacetyl-[acp]. Reaction R04355 (fabF), as in step 1 of reaction sequence 1.
* Alternative to steps 3-4: Acetyl-CoA + Malonyl-[acyl-carrier protein] <=> Acetoacetyl-[acp]. Acetyl-CoA + Malonyl-[acyl-carrier protein] <=> Acetoacetyl-[acp] + CoA + CO2 (R10707, EC 2.3.1.180). Catalysed by 3-oxoacyl-[acyl-carrier-protein] synthase III: RBH88_04805.

Reaction sequence 43 (genes listed for only part of it)
1. D-Glucose 1-phosphate <=> UDP-glucose. Reaction R00289 (galU), as in step 3 of reaction sequence 15.
2. UDP-glucose <=> Amylose. Reaction R00292. No gene is listed for this step.
3. From the substrate of step 1: D-Glucose 1-phosphate <=> ADP-glucose. Reaction R00948. No gene is listed for this step.
4. ADP-glucose <=> Amylose. ADP-glucose + Amylose <=> ADP + Amylose (R02421, EC 2.4.1.21). Catalysed by starch synthase: RBH88_09710.
5. Amylose <=> Starch (R02110, EC 2.4.1.18). Catalysed by 1,4-alpha-glucan branching enzyme: glgB (RBH88_09695).

Reaction sequence 44 (genes listed for only part of it)
1. GMP <=> Guanosine. GMP + H2O <=> Guanosine + Orthophosphate (R01227, EC 3.1.3.5). Catalysed by 5'/3'-nucleotidase: surE; 5'-nucleotidase / UDP-sugar diphosphatase: RBH88_01760.
2. Guanosine <=> Guanine. Guanosine + Orthophosphate <=> Guanine + alpha-D-Ribose 1-phosphate (R02147, EC 2.4.2.1). Catalysed by purine-nucleoside phosphorylase: RBH88_05085; purine-nucleoside/S-methyl-5'-thioadenosine phosphorylase / adenosine deaminase: RBH88_05600; purine/pyrimidine-nucleoside phosphorylase: RBH88_00610.
3. Guanine <=> Xanthine. Reaction R01676. No gene is listed for this step.
4. Xanthine <=> Urate. Reaction R02103 (RBH88_05555), as in step 7 of reaction sequence 28.

Reaction sequence 45 (genes listed for only part of it)
1. Sedoheptulose 7-phosphate <=> D-glycero-alpha-D-manno-Heptose 7-phosphate (R09769, EC 5.3.1.28). Catalysed by D-sedoheptulose 7-phosphate isomerase: RBH88_03090.
2. D-glycero-alpha-D-manno-Heptose 7-phosphate <=> D-glycero-alpha-D-manno-Heptose 1,7-bisphosphate. Reaction R09770. No gene is listed for this step.
3. D-glycero-alpha-D-manno-Heptose 1,7-bisphosphate <=> D-glycero-alpha-D-manno-Heptose 1-phosphate. D-glycero-alpha-D-manno-Heptose 1,7-bisphosphate + H2O <=> D-glycero-alpha-D-manno-Heptose 1-phosphate + Orthophosphate (R09771, EC 3.1.3.83). Catalysed by D-glycero-D-manno-heptose 1,7-bisphosphate phosphatase: RBH88_03110.
4. D-glycero-alpha-D-manno-Heptose 1-phosphate <=> GDP-D-glycero-alpha-D-manno-heptose. D-glycero-alpha-D-manno-Heptose 1-phosphate + GTP <=> GDP-D-glycero-alpha-D-manno-heptose + Diphosphate (R09772, EC 2.7.7.71). Catalysed by D-glycero-alpha-D-manno-heptose 1-phosphate guanylyltransferase: RBH88_03095.

Reaction sequence 46 (genes listed for only part of it)
1. UDP-N-acetyl-alpha-D-glucosamine <=> UDP-N-acetyl-2-amino-2-deoxy-D-glucuronate. UDP-N-acetyl-alpha-D-glucosamine + 2 NAD+ + H2O <=> UDP-N-acetyl-2-amino-2-deoxy-D-glucuronate + 2 NADH + 2 H+ (R00421, EC 1.1.1.136). Catalysed by UDP-N-acetyl-D-glucosamine dehydrogenase: RBH88_00720.
2. UDP-N-acetyl-2-amino-2-deoxy-D-glucuronate <=> UDP-2-acetamido-2-deoxy-alpha-D-ribo-hex-3-uluronate. UDP-N-acetyl-2-amino-2-deoxy-D-glucuronate + NAD+ <=> UDP-2-acetamido-2-deoxy-alpha-D-ribo-hex-3-uluronate + NADH + H+ (R10140, EC 1.1.1.335). Catalysed by UDP-N-acetyl-2-amino-2-deoxyglucuronate dehydrogenase: RBH88_00715.
3. UDP-2-acetamido-2-deoxy-alpha-D-ribo-hex-3-uluronate <=> UDP-2-acetamido-3-amino-2,3-dideoxy-alpha-D-glucuronate. Reaction R10141. No gene is listed for this step.
4. UDP-2-acetamido-3-amino-2,3-dideoxy-alpha-D-glucuronate <=> UDP-2,3-diacetamido-2,3-dideoxy-alpha-D-glucuronate. Reaction R10100. No gene is listed for this step.
5. UDP-2,3-diacetamido-2,3-dideoxy-alpha-D-glucuronate <=> UDP-2,3-diacetamido-2,3-dideoxy-alpha-D-mannuronate (R09600, EC 5.1.3.23). Catalysed by UDP-GlcNAc3NAcA epimerase: wecB (RBH88_00735).

Reaction sequence 47 (genes listed for only part of it)
1. 3-Phospho-D-glycerate <=> 3-Phosphonooxypyruvate. 3-Phospho-D-glycerate + NAD+ <=> 3-Phosphonooxypyruvate + NADH + H+ (R01513, EC 1.1.1.95). Catalysed by D-3-phosphoglycerate dehydrogenase / 2-oxoglutarate reductase: RBH88_00870, RBH88_11205.
2. 3-Phosphonooxypyruvate <=> O-Phospho-L-serine. Reaction R04173. No gene is listed for this step.
3. O-Phospho-L-serine <=> L-Serine. O-Phospho-L-serine + H2O <=> L-Serine + Orthophosphate (R00582, EC 3.1.3.3). Catalysed by phosphoserine phosphatase: cobC (RBH88_02285), RBH88_02630.

Reaction sequence 48 (genes listed for only part of it)
1. L-Methionine <=> S-Adenosyl-L-methionine. Orthophosphate + Diphosphate + S-Adenosyl-L-methionine <=> ATP + L-Methionine + H2O (R00177, EC 2.5.1.6). Catalysed by S-adenosylmethionine synthetase: metK (RBH88_10120).
2. S-Adenosyl-L-methionine <=> S-Adenosyl-L-homocysteine. Reaction R04858. No gene is listed for this step.
3. S-Adenosyl-L-homocysteine <=> L-Homocysteine. S-Adenosyl-L-homocysteine + H2O <=> Adenosine + L-Homocysteine (R00192, EC 3.13.2.1). Catalysed by adenosylhomocysteinase: RBH88_04995.
4. L-Serine + L-Homocysteine <=> L-Cystathionine. Reaction R01290. No gene is listed for this step.

Reaction sequence 49 (genes listed for only part of it)
1. Propanoyl-CoA <=> (S)-Methylmalonyl-CoA. Reaction R01859. No gene is listed for this step.
2. (S)-Methylmalonyl-CoA <=> (R)-Methylmalonyl-CoA. (R)-Methylmalonyl-CoA <=> (S)-Methylmalonyl-CoA (R02765, EC 5.1.99.1). Catalysed by methylmalonyl-CoA/ethylmalonyl-CoA epimerase: mce (RBH88_09475).
3. (R)-Methylmalonyl-CoA <=> Succinyl-CoA (R00833, EC 5.4.99.2). Catalysed by methylmalonyl-CoA mutase, N-terminal domain: RBH88_05620; methylmalonyl-CoA mutase, C-terminal domain: RBH88_05625.

Reaction sequence 50
1. Starch <=> D-Glucose 1-phosphate. Starch + Orthophosphate <=> Amylose + D-Glucose 1-phosphate (R02111, EC 2.4.1.1). Catalysed by glycogen phosphorylase: glgP (RBH88_09705); 4-alpha-glucanotransferase: malQ (RBH88_09700).
2. D-Glucose 1-phosphate <=> D-Glucose 6-phosphate (R08639, EC 5.4.2.2). Catalysed by phosphomannomutase / phosphoglucomutase: RBH88_08435.

Reaction sequence 51 (genes listed for only part of it)
1. UDP-N-acetyl-alpha-D-glucosamine <=> N-Acetyl-D-mannosamine. UDP-N-acetyl-alpha-D-glucosamine + H2O <=> N-Acetyl-D-mannosamine + UDP (R00414, EC 3.2.1.183). Catalysed by UDP-N-acetylglucosamine 2-epimerase (hydrolysing): neuC (RBH88_06860).
2. N-Acetyl-D-mannosamine <=> N-Acetylneuraminate. Reaction R01804. No gene is listed for this step.
3. N-Acetylneuraminate <=> CMP-N-acetylneuraminate. CTP + N-Acetylneuraminate <=> Diphosphate + CMP-N-acetylneuraminate (R01117, EC 2.7.7.43). Catalysed by N-acylneuraminate cytidylyltransferase: RBH88_06855.

Reaction sequence 52 (genes listed for only part of it)
1. GDP-mannose <=> GDP-4-dehydro-6-deoxy-D-mannose. Reaction R00888. No gene is listed for this step.
2. GDP-4-dehydro-6-deoxy-D-mannose <=> GDP-6-deoxy-D-mannose. GDP-6-deoxy-D-mannose + NAD+ <=> GDP-4-dehydro-6-deoxy-D-mannose + NADH + H+ (R03397, EC 1.1.1.281). Catalysed by GDP-4-dehydro-6-deoxy-D-mannose reductase: RBH88_03100. Alternatively: GDP-6-deoxy-D-mannose + NADP+ <=> GDP-4-dehydro-6-deoxy-D-mannose + NADPH + H+ (R03399, EC 1.1.1.281). Catalysed by GDP-4-dehydro-6-deoxy-D-mannose reductase: RBH88_03100.

Further reactions
* 3-Oxohexanoyl-CoA <=> Butanoyl-CoA + Acetyl-CoA. Acetyl-CoA + Butanoyl-CoA <=> CoA + 3-Oxohexanoyl-CoA (R01177, EC 2.3.1.9). Catalysed by acetyl-CoA C-acetyltransferase: RBH88_04240.
* Acetoacetyl-CoA <=> Acetyl-CoA. 2 Acetyl-CoA <=> CoA + Acetoacetyl-CoA (R00238, EC 2.3.1.9). Catalysed by acetyl-CoA C-acetyltransferase: RBH88_04240.
* 2-Hydroxymuconate <=> gamma-Oxalocrotonate (R03966, EC 5.3.2.6). Catalysed by 4-oxalocrotonate tautomerase: RBH88_04060.
* 2-Hydroxy-5-methyl-cis,cis-muconate <=> 2-Oxo-5-methyl-cis-muconate (R05389, EC 5.3.2.6). Catalysed by 4-oxalocrotonate tautomerase: RBH88_04060.
* Pyruvate <=> Phosphoenolpyruvate. ATP + Pyruvate + H2O <=> AMP + Phosphoenolpyruvate + Orthophosphate (R00199, EC 2.7.9.2). Catalysed by pyruvate, water dikinase: ppsA (RBH88_06350).
* Pyruvate <=> Phosphoenolpyruvate. ATP + Pyruvate + Orthophosphate <=> AMP + Phosphoenolpyruvate + Diphosphate (R00206, EC 2.7.9.1). Catalysed by pyruvate, orthophosphate dikinase: ppdK (RBH88_06355).
* Pyruvate <=> Oxaloacetate. ATP + Pyruvate + HCO3- <=> ADP + Orthophosphate + Oxaloacetate (R00344, EC 6.4.1.1). Catalysed by pyruvate carboxylase subunit B: RBH88_06415.
* (R)-2-Hydroxybutane-1,2,4-tricarboxylate <=> (Z)-But-1-ene-1,2,4-tricarboxylate. (R)-2-Hydroxybutane-1,2,4-tricarboxylate <=> (Z)-But-1-ene-1,2,4-tricarboxylate + H2O (R03444, EC 4.2.1.114). Catalysed by methanogen homoaconitase small subunit: RBH88_00810.
* (Z)-But-1-ene-1,2,4-tricarboxylate <=> Homoisocitrate. Homoisocitrate <=> (Z)-But-1-ene-1,2,4-tricarboxylate + H2O (R04371, EC 4.2.1.114). Catalysed by methanogen homoaconitase small subunit: RBH88_00810.
* (R)-2-Hydroxybutane-1,2,4-tricarboxylate <=> Homoisocitrate (R09720, EC 4.2.1.114). Catalysed by methanogen homoaconitase small subunit: RBH88_00810.
* (R)-(Homo)2-citrate <=> cis-(Homo)2-aconitate. (R)-(Homo)2-citrate <=> cis-(Homo)2-aconitate + H2O (R10392, EC 4.2.1.114). Catalysed by methanogen homoaconitase small subunit: RBH88_00810.
* cis-(Homo)2-aconitate <=> (-)-threo-Iso(homo)2-citrate. cis-(Homo)2-aconitate + H2O <=> (-)-threo-Iso(homo)2-citrate (R10393, EC 4.2.1.114). Catalysed by methanogen homoaconitase small subunit: RBH88_00810.
* (R)-(Homo)2-citrate <=> (-)-threo-Iso(homo)2-citrate (R10391, EC 4.2.1.114). Catalysed by methanogen homoaconitase small subunit: RBH88_00810.
* (R)-(Homo)3-citrate <=> cis-(Homo)3-aconitate. (R)-(Homo)3-citrate <=> cis-(Homo)3-aconitate + H2O (R10395, EC 4.2.1.114). Catalysed by methanogen homoaconitase small subunit: RBH88_00810.
* cis-(Homo)3-aconitate <=> (-)-threo-Iso(homo)3-citrate. cis-(Homo)3-aconitate + H2O <=> (-)-threo-Iso(homo)3-citrate (R10396, EC 4.2.1.114). Catalysed by methanogen homoaconitase small subunit: RBH88_00810.
* (R)-(Homo)3-citrate <=> (-)-threo-Iso(homo)3-citrate (R10394, EC 4.2.1.114). Catalysed by methanogen homoaconitase small subunit: RBH88_00810.
* (2S)-Ethylmalonyl-CoA <=> (2R)-Ethylmalonyl-CoA (R09979, EC 5.1.99.1). Catalysed by methylmalonyl-CoA/ethylmalonyl-CoA epimerase: mce.
* 2-Oxoglutarate <=> L-Glutamate. L-Glutamate + NADP+ + H2O <=> 2-Oxoglutarate + Ammonia + NADPH + H+ (R00248, EC 1.4.1.13, 1.4.1.3). Catalysed by glutamate dehydrogenase (NAD(P)+): RBH88_08715; glutamate synthase (NADPH) small chain: gltA (RBH88_03040).
* GTP <=> Formamidopyrimidine nucleoside triphosphate. GTP + H2O <=> Formamidopyrimidine nucleoside triphosphate (R00428, EC 3.5.4.16). Catalysed by GTP cyclohydrolase IB: folE2 (RBH88_02800).
* Formamidopyrimidine nucleoside triphosphate <=> 2,5-Diaminopyrimidine nucleoside triphosphate. Formamidopyrimidine nucleoside triphosphate + H2O <=> 2,5-Diaminopyrimidine nucleoside triphosphate + Formate (R05046, EC 3.5.4.16). Catalysed by GTP cyclohydrolase IB: folE2.
* 2,5-Diaminopyrimidine nucleoside triphosphate <=> 2,5-Diamino-6-(5'-triphosphoryl-3',4'-trihydroxy-2'-oxopentyl)-amino-4-oxopyrimidine (R05048, EC 3.5.4.16). Catalysed by GTP cyclohydrolase IB: folE2.
* 2,5-Diamino-6-(5'-triphosphoryl-3',4'-trihydroxy-2'-oxopentyl)-amino-4-oxopyrimidine <=> 7,8-Dihydroneopterin 3'-triphosphate. 7,8-Dihydroneopterin 3'-triphosphate + H2O <=> 2,5-Diamino-6-(5'-triphosphoryl-3',4'-trihydroxy-2'-oxopentyl)-amino-4-oxopyrimidine (R04639, EC 3.5.4.16). Catalysed by GTP cyclohydrolase IB: folE2.
* 6-(Hydroxymethyl)-7,8-dihydropterin <=> 6-Hydroxymethyl-7,8-dihydropterin diphosphate. ATP + 6-(Hydroxymethyl)-7,8-dihydropterin <=> AMP + 6-Hydroxymethyl-7,8-dihydropterin diphosphate (R03503, EC 2.7.6.3). Catalysed by 2-amino-4-hydroxy-6-hydroxymethyldihydropteridine diphosphokinase: folK (RBH88_02620).
* 6-(Hydroxymethyl)-7,8-dihydropterin <=> Dihydropteroate. 6-(Hydroxymethyl)-7,8-dihydropterin + 4-Aminobenzoate <=> Dihydropteroate + H2O (R03066, EC 2.5.1.15). Catalysed by dihydropteroate synthase: folP (RBH88_02625).
* 6-Hydroxymethyl-7,8-dihydropterin diphosphate <=> Dihydropteroate. 6-Hydroxymethyl-7,8-dihydropterin diphosphate + 4-Aminobenzoate <=> Diphosphate + Dihydropteroate (R03067, EC 2.5.1.15). Catalysed by dihydropteroate synthase: folP.
* Dihydropteroate <=> Dihydrofolate. ATP + Dihydropteroate + L-Glutamate <=> ADP + Orthophosphate + Dihydrofolate (R02237, EC 6.3.2.12, 6.3.2.17). Catalysed by dihydrofolate synthase / folylpolyglutamate synthase: RBH88_05595.
* 5'-Methylthioadenosine <=> S-Methyl-5-thio-D-ribose 1-phosphate. 5'-Methylthioadenosine + Orthophosphate <=> Adenine + S-Methyl-5-thio-D-ribose 1-phosphate (R01402, EC 2.4.2.28). Catalysed by purine-nucleoside/S-methyl-5'-thioadenosine phosphorylase / adenosine deaminase: RBH88_05600.
* S-Methyl-5-thio-D-ribose 1-phosphate <=> S-Methyl-5-thio-D-ribulose 1-phosphate (R04420, EC 5.3.1.23). Catalysed by methylthioribose-1-phosphate isomerase: mtnA (RBH88_04990).
* Cobyrinate <=> Cob(II)yrinate a,c diamide. Cobyrinate + 2 L-Glutamine + 2 ATP + 2 H2O <=> Cob(II)yrinate a,c diamide + 2 L-Glutamate + 2 ADP + 2 Orthophosphate (R05815, EC 6.3.5.11). Catalysed by cobyrinic acid a,c-diamide synthase: RBH88_08700.
* (R)-2,3-Dihydroxy-3-methylbutanoate <=> 3-Methyl-2-oxobutanoic acid. (R)-2,3-Dihydroxy-3-methylbutanoate <=> 3-Methyl-2-oxobutanoic acid + H2O (R04441, EC 4.2.1.9). Catalysed by dihydroxy-acid dehydratase: ilvD (RBH88_01160), ilvD (RBH88_11230).
* (R)-2,3-Dihydroxy-3-methylpentanoate <=> (S)-3-Methyl-2-oxopentanoic acid. (R)-2,3-Dihydroxy-3-methylpentanoate <=> (S)-3-Methyl-2-oxopentanoic acid + H2O (R05070, EC 4.2.1.9). Catalysed by dihydroxy-acid dehydratase: ilvD.
* (S)-3-Methyl-2-oxopentanoic acid <=> L-Isoleucine. L-Isoleucine + 2-Oxoglutarate <=> (S)-3-Methyl-2-oxopentanoic acid + L-Glutamate (R02199, EC 2.6.1.42). Catalysed by branched-chain amino acid aminotransferase: RBH88_11480.
* (5S,6S)-6-Amino-5-hydroxycyclohexa-1,3-diene-1-carboxylate <=> (1R,6S)-6-Amino-5-oxocyclohex-2-ene-1-carboxylate (R09707, EC 5.3.3.17). Catalysed by trans-2,3-dihydro-3-hydroxyanthranilate isomerase: RBH88_10535.
* L-Lysine <=> D-Lysine (R00460, EC 5.1.1.10). Catalysed by amino-acid racemase: RBH88_07880.
* L-2-Aminoadipate <=> 2-Oxoadipate. L-2-Aminoadipate + 2-Oxoglutarate <=> 2-Oxoadipate + L-Glutamate (R01939, EC 2.6.1.39). Catalysed by 2-aminoadipate transaminase: RBH88_08235, RBH88_08765, RBH88_08770, RBH88_09745, RBH88_10510.
* Hydrogenobyrinate <=> Hydrogenobyrinate a,c diamide. Hydrogenobyrinate + 2 L-Glutamine + 2 ATP + 2 H2O <=> Hydrogenobyrinate a,c diamide + 2 Orthophosphate + 2 L-Glutamate + 2 ADP (R05224, EC 6.3.5.9). Catalysed by cobyrinic acid a,c-diamide synthase: RBH88_08700.
* Hydroxypyruvate <=> D-Glycerate. D-Glycerate + NAD+ <=> Hydroxypyruvate + NADH + H+ (R01388, EC 1.1.1.26). Catalysed by glyoxylate reductase: RBH88_04450.
* D-Glycerate <=> 2-Phospho-D-glycerate. D-Glycerate + ATP <=> 2-Phospho-D-glycerate + ADP (R08572, EC 2.7.1.165). Catalysed by glycerate 2-kinase: RBH88_04045.
* alpha-D-Glucose 6-phosphate <=> beta-D-Glucose 6-phosphate (R02739, EC 5.3.1.9). Catalysed by glucose-6-phosphate isomerase: RBH88_03055.
* L-Glutamate <=> L-Glutamyl-tRNA(Glu). tRNA(Glu) + L-Glutamate + ATP <=> L-Glutamyl-tRNA(Glu) + Diphosphate + AMP (R05578, EC 6.1.1.17). Catalysed by glutamyl-tRNA synthetase: gltX (RBH88_03905), gltX (RBH88_05245).
* 2-Phosphoglycolate <=> Glycolate. 2-Phosphoglycolate + H2O <=> Glycolate + Orthophosphate (R01334, EC 3.1.3.18). Catalysed by phosphoglycolate phosphatase: RBH88_01350.
* Glyoxylate + L-Glutamate <=> 2-Oxoglutarate + Glycine. Glycine + 2-Oxoglutarate <=> Glyoxylate + L-Glutamate (R00372, EC 2.6.1.-). Catalysed by 2-aminoadipate transaminase: RBH88_08235, RBH88_08765, RBH88_08770, RBH88_09745, RBH88_10510.
* Glyoxylate <=> Glycine. L-Alanine + Glyoxylate <=> Pyruvate + Glycine (R00369, EC 2.6.1.-). Catalysed by 2-aminoadipate transaminase: RBH88_08235, RBH88_08765, RBH88_08770, RBH88_09745, RBH88_10510.
* Uridine <=> alpha-D-Ribose 1-phosphate. Uridine + Orthophosphate <=> Uracil + alpha-D-Ribose 1-phosphate (R01876, EC 2.4.2.2). Catalysed by pyrimidine-nucleoside phosphorylase: RBH88_05090; purine/pyrimidine-nucleoside phosphorylase: RBH88_00610.
* D-Ribulose 1-phosphate <=> Glycerone phosphate. D-Ribulose 1-phosphate <=> Glycerone phosphate + Glycolaldehyde (R12696, EC 4.1.2.17). Catalysed by L-fuculose-phosphate aldolase: RBH88_08110.
* 4-Amino-5-hydroxymethyl-2-methylpyrimidine diphosphate + 2-(2-Carboxy-4-methylthiazol-5-yl)ethyl phosphate <=> Thiamin monophosphate. 4-Amino-5-hydroxymethyl-2-methylpyrimidine diphosphate + 2-(2-Carboxy-4-methylthiazol-5-yl)ethyl phosphate <=> Thiamin monophosphate + Diphosphate + CO2 (R10712, EC 2.5.1.3). Catalysed by thiamine-phosphate pyrophosphorylase: thiE.
* 2,3,4,5-Tetrahydrodipicolinate <=> N-Acetyl-L-2-amino-6-oxopimelate. 2,3,4,5-Tetrahydrodipicolinate + Acetyl-CoA + H2O <=> N-Acetyl-L-2-amino-6-oxopimelate + CoA (R04364, EC 2.3.1.89). Catalysed by tetrahydrodipicolinate N-acetyltransferase: dapD (RBH88_10960).
* L-Cystathionine <=> L-Homocysteine. L-Cystathionine + H2O <=> L-Homocysteine + Ammonia + Pyruvate (R01286, EC 4.4.1.13). Catalysed by cysteine-S-conjugate beta-lyase: RBH88_03485, RBH88_10245.
* Cob(II)yrinate a,c diamide <=> Adenosyl cobyrinate a,c diamide. 2 ATP + 2 Cob(II)yrinate a,c diamide + [Reduced NADPH---hemoprotein reductase] <=> 2 Triphosphate + 2 Adenosyl cobyrinate a,c diamide + [Oxidized NADPH---hemoprotein reductase] (R12184, EC 2.5.1.17). Catalysed by cob(I)alamin adenosyltransferase: RBH88_08310; cob(I)alamin adenosyltransferase: RBH88_04920.
* N1-(5-Phospho-alpha-D-ribosyl)-5,6-dimethylbenzimidazole <=> alpha-Ribazole. N1-(5-Phospho-alpha-D-ribosyl)-5,6-dimethylbenzimidazole + H2O <=> alpha-Ribazole + Orthophosphate (R04594, EC 3.1.3.73). Catalysed by ribonuclease H / adenosylcobalamin/alpha-ribazole phosphatase: RBH88_00380.
* Phenylacetic acid <=> Phenylacetyl-CoA. ATP + Phenylacetic acid + CoA <=> AMP + Diphosphate + Phenylacetyl-CoA (R02539, EC 6.2.1.30). Catalysed by phenylacetate-CoA ligase: RBH88_07790.
* Nicotinate D-ribonucleotide <=> Deamino-NAD+. ATP + Nicotinate D-ribonucleotide <=> Diphosphate + Deamino-NAD+ (R03005, EC 2.7.7.18). Catalysed by nicotinate-nucleotide adenylyltransferase: nadD (RBH88_05855).
* Deamino-NAD+ <=> NAD+. ATP + Deamino-NAD+ + Ammonia <=> AMP + Diphosphate + NAD+ (R00189, EC 6.3.1.5). Catalysed by NAD+ synthase: nadE (RBH88_05725).
* ADP <=> dADP. dADP + Thioredoxin disulfide + H2O <=> Thioredoxin + ADP (R02017, EC 1.17.4.1). Catalysed by ribonucleoside-diphosphate reductase alpha chain: RBH88_10240.
* GDP <=> dGDP. dGDP + Thioredoxin disulfide + H2O <=> GDP + Thioredoxin (R02019, EC 1.17.4.1). Catalysed by ribonucleoside-diphosphate reductase alpha chain: RBH88_10240.
* CDP <=> dCDP. dCDP + Thioredoxin disulfide + H2O <=> Thioredoxin + CDP (R02024, EC 1.17.4.1). Catalysed by ribonucleoside-diphosphate reductase alpha chain: RBH88_10240.
* L-Leucine <=> 4-Methyl-2-oxopentanoate. L-Leucine + 2-Oxoglutarate <=> 4-Methyl-2-oxopentanoate + L-Glutamate (R01090, EC 2.6.1.42). Catalysed by branched-chain amino acid aminotransferase: RBH88_11480.
* (S)-3-Hydroxy-3-methylglutaryl-CoA <=> Acetoacetate. (S)-3-Hydroxy-3-methylglutaryl-CoA <=> Acetyl-CoA + Acetoacetate (R01360, EC 4.1.3.4). Catalysed by hydroxymethylglutaryl-CoA lyase: RBH88_03560.
* D-Mannose 6-phosphate <=> D-Mannose 1-phosphate (R01818, EC 5.4.2.8). Catalysed by phosphomannomutase / phosphoglucomutase: RBH88_08435.
* Oxaloacetate <=> L-Aspartate. L-Aspartate + 2-Oxoglutarate <=> Oxaloacetate + L-Glutamate (R00355, EC 2.6.1.1). Catalysed by aspartate aminotransferase: RBH88_04455, RBH88_07840, RBH88_08740.
* CO2 <=> Formylmethanofuran. Formylmethanofuran + 2 Oxidized ferredoxin + H2O <=> Methanofuran + 2 Reduced ferredoxin + CO2 + 2 H+ (R03015, EC 1.2.7.12). Catalysed by formylmethanofuran dehydrogenase subunit E: RBH88_10610.
* N-Acetyl-L-glutamate 5-semialdehyde <=> N-Acetylornithine. N-Acetylornithine + 2-Oxoglutarate <=> N-Acetyl-L-glutamate 5-semialdehyde + L-Glutamate (R02283, EC 2.6.1.11). Catalysed by acetylornithine/N-succinyldiaminopimelate aminotransferase: RBH88_10950.
* Anthraniloyl-CoA <=> 2-Methylquinolin-4-ol. Anthraniloyl-CoA + 2 Malonyl-CoA <=> 2-Methylquinolin-4-ol + 3 CO2 + 3 CoA (R12049, EC 2.3.1.-). Catalysed by acyl carrier protein: acpP (RBH88_04825).
* Indoleglycerol phosphate <=> Indole. Indoleglycerol phosphate <=> Indole + D-Glyceraldehyde 3-phosphate (R02340, EC 4.2.1.20). Catalysed by tryptophan synthase beta chain: trpB (RBH88_07805).
* 7,8-Dihydroneopterin 3'-triphosphate <=> 6-Carboxy-5,6,7,8-tetrahydropterin. 7,8-Dihydroneopterin 3'-triphosphate + H2O <=> 6-Carboxy-5,6,7,8-tetrahydropterin + Acetaldehyde + Triphosphate (R09959, EC 4.1.2.50). Catalysed by 6-pyruvoyltetrahydropterin/6-carboxytetrahydropterin synthase: queD (RBH88_02795).
* Acetate <=> Acetyl phosphate. ATP + Acetate <=> ADP + Acetyl phosphate (R00315, EC 2.7.2.1). Catalysed by acetate kinase: RBH88_04780.
* D-Galactonate <=> 2-Dehydro-3-deoxy-D-galactonate. D-Galactonate <=> 2-Dehydro-3-deoxy-D-galactonate + H2O (R03033, EC 4.2.1.6). Catalysed by galactonate dehydratase: dgoD (RBH88_01075).
* N-[(2S)-2-Amino-2-carboxyethyl]-L-glutamate <=> L-2,3-Diaminopropanoate. N-[(2S)-2-Amino-2-carboxyethyl]-L-glutamate + NAD+ + H2O <=> 2-Oxoglutarate + L-2,3-Diaminopropanoate + NADH + H+ (R11655, EC 1.5.1.51). Catalysed by N-[(2S)-2-amino-2-carboxyethyl]-L-glutamate dehydrogenase: RBH88_00230.
* Thiamine <=> Thiamin diphosphate. ATP + Thiamine <=> AMP + Thiamin diphosphate (R00619, EC 2.7.6.2). Catalysed by thiamine pyrophosphokinase: RBH88_05795.
* Dethiobiotin <=> Biotin. Dethiobiotin + Sulfur donor + 2 S-Adenosyl-L-methionine + 2 e- + 2 H+ <=> Biotin + 2 L-Methionine + 2 5'-Deoxyadenosine (R01078, EC 2.8.1.6). Catalysed by biotin synthase: bioB (RBH88_10750).
* (S)-Allantoin <=> Allantoate. (S)-Allantoin + H2O <=> Allantoate (R02425, EC 3.5.2.5). Catalysed by allantoinase: allB (RBH88_07900).
* 7,8-Dihydroneopterin 3'-triphosphate <=> 6-Pyruvoyltetrahydropterin. 7,8-Dihydroneopterin 3'-triphosphate <=> 6-Pyruvoyltetrahydropterin + Triphosphate (R04286, EC 4.2.3.12). Catalysed by 6-pyruvoyltetrahydropterin/6-carboxytetrahydropterin synthase: queD.
* Ammonia <=> L-Glutamine. ATP + L-Glutamate + Ammonia <=> ADP + Orthophosphate + L-Glutamine (R00253, EC 6.3.1.2). Catalysed by glutamine synthetase: RBH88_02790.

The pathway described above: Metabolic pathways - Aminobacterium sp. MB27-C1
KEGG pathway amiz01100
